SRR9205914.asm1 (Gibbons-Lab/2021_microbiome_course_data): Murein Biosynthesis
Organism: an organism or community that the file does not name
8 reactions and 5 genes.
The model file names no subsystems; reactions are grouped by the subsystem or pathway that their identifiers have in BiGG, VMH, KEGG or MetaCyc, so a group may be only a fragment of its pathway.

1. Murein polymerizing transglycosylase
   2 Undecaprenyl-diphospho-N-acetylmuramoyl-(N-acetylglucosamine)-L-ala-D-glu-meso-2,6-diaminopimeloyl-D-ala-D-ala [cytosol] -> 2 H+ [cytosol] + Two linked disacharide pentapeptide murein units (uncrosslinked, middle of chain) [periplasm] + 2 Undecaprenyl diphosphate [cytosol]
   Genes: k141_18_22 or k141_1_214 or k141_64_334 or (k141_18_22 and k141_1_214) or (k141_1_214 and k141_64_334)

2. Murein crosslinking transpeptidase 1A:(A2pm->D-ala) (periplasm)
   Two linked disacharide pentapeptide murein units (uncrosslinked, middle of chain) -> D-Alanine + Two disacharide linked murein units, pentapeptide crosslinked tetrapeptide (A2pm->D-ala) (middle of chain)  (periplasm)
   Genes: k141_1_215 or k141_42_133 or k141_64_334 or (k141_42_133 and k141_64_334)

3. Murein L,D-carboxypeptidase (murein5px4p) (periplasm), EC 3.4.17.13
   H2O + Two disacharide linked murein units, pentapeptide crosslinked tetrapeptide (A2pm->D-ala) (middle of chain) -> D-Alanyl-D-alanine + Two disacharide linked murein units, tripeptide crosslinked tetrapeptide (A2pm->D-ala) (middle of chain)  (periplasm)

4. Murein crosslinking transpeptidase 1B:(A2pm->A2pm) (periplasm)
   Two linked disacharide pentapeptide murein units (uncrosslinked, middle of chain) -> D-Alanyl-D-alanine + Two disacharide linked murein units, pentapeptide corsslinked tripeptide (A2pm->A2pm) (middle of chain)  (periplasm)
   Genes: k141_1_215 or k141_42_133 or k141_64_334

5. Murein L,D-carboxypeptidase (murein5px3p) (periplasm), EC 3.4.17.13
   H2O + Two disacharide linked murein units, pentapeptide corsslinked tripeptide (A2pm->A2pm) (middle of chain) -> D-Alanyl-D-alanine + Two disacharide linked murein units, tripeptide crosslinked tripeptide (A2pm->A2pm) (middle of chain)  (periplasm)

6. Murein polymerizing transglycosylase 2 (three linked units)
   Two linked disacharide pentapeptide murein units (uncrosslinked, middle of chain) [periplasm] + Undecaprenyl-diphospho-N-acetylmuramoyl-(N-acetylglucosamine)-L-ala-D-glu-meso-2,6-diaminopimeloyl-D-ala-D-ala [cytosol] -> H+ [cytosol] + Three linked disacharide pentapeptide murein units (uncrosslinked, middle of chain) [periplasm] + Undecaprenyl diphosphate [cytosol]
   Genes: k141_18_22 or k141_1_214 or k141_64_334 or (k141_18_22 and k141_1_214) or (k141_1_214 and k141_64_334)

7. Murein crosslinking transpeptidase 1A:(A2pm->D-ala) (periplasm)
   Three linked disacharide pentapeptide murein units (uncrosslinked, middle of chain) -> 2 D-Alanine + Three disacharide linked murein units (pentapeptide crosslinked tetrapeptide (A2pm->D-ala) tetrapeptide corsslinked tetrapeptide (A2pm->D-ala)) (middle of chain)  (periplasm)
   Genes: k141_1_215 or k141_42_133 or k141_64_334 or (k141_42_133 and k141_64_334)

8. Murein D,D-carboxypeptidase (murein5px4px4p) (periplasm), EC 3.4.16.4
   H2O + Three disacharide linked murein units (pentapeptide crosslinked tetrapeptide (A2pm->D-ala) tetrapeptide corsslinked tetrapeptide (A2pm->D-ala)) (middle of chain) -> D-Alanine + Three disacharide linked murein units (tetrapeptide crosslinked tetrapeptide (A2pm->D-ala) & tetrapeptide corsslinked tetrapeptide (A2pm->D-ala)) (middle of chain)  (periplasm)